Tryptophan metabolism in Staphylococcus epidermidis NIHLM037
Subsystem of AGORA2 Staphylococcus epidermidis NIHLM037, a genome-scale metabolic model of Staphylococcus epidermidis NIHLM037, version 2.01. It holds 13 reactions and 22 genes.

1. Acetyl Coenzyme A C-Acetyltransferase, EC 2.3.1.9
   2 Acetyl-CoA ⇌ Acetoacetyl-CoA + CoA  (cytosol)
   Genes: (HMPREF9984_RS01175 or HMPREF9984_RS04075) or (WP_002491728.1 or HMPREF9984_RS01175 or WP_002499571.1 or HMPREF9984_RS04075)
   Rhea 21039; KEGG R00238; MetaNetX MNXR95194

2. anthranilate synthase, EC 4.1.3.27
   chorismate + L-glutamine → anthranilate + L-glutamate + H+ + Pyruvate  (cytosol)
   Genes: 979210.3.352_2.peg or 979210.3.353_1.peg
   MetaNetX MNXR32743

3. anthranilate phosphoribosyltransferase, EC 2.4.2.18
   anthranilate + 5-Phospho-alpha-D-ribose 1-diphosphate → Diphosphate + N-(5-Phospho-D-ribosyl)anthranilate  (cytosol)
   Genes: 979210.3.351_5.peg
   MetaNetX MNXR68365

4. phosphoribosylanthranilate isomerase, EC 5.3.1.24
   N-(5-Phospho-D-ribosyl)anthranilate ⇌ 1-(2-Carboxyphenylamino)-1-deoxy-D-ribulose 5-phosphate  (cytosol)
   Genes: 979210.3.348_6.peg
   MetaNetX MNXR4422

5. indole-3-glycerol-phosphate synthase, EC 4.1.1.48
   1-(2-Carboxyphenylamino)-1-deoxy-D-ribulose 5-phosphate + H+ → C-(3-Indolyl)-glycerol 3-phosphate + CO2 + H2O  (cytosol)
   Genes: 979210.3.349_9.peg or 979210.3.350_9.peg
   MetaNetX MNXR3091

6. tryptophan synthase (indoleglycerol phosphate), EC 4.2.1.20
   C-(3-Indolyl)-glycerol 3-phosphate + L-serine → Glyceraldehyde 3-phosphate + H2O + L-tryptophan  (cytosol)
   Genes: 979210.3.346_10.peg or 979210.3.347_11.peg
   MetaNetX MNXR7565

7. (1S,2R)-1-C-(indol-3-yl)glycerol 3-phosphate, EC 4.2.1.20
   C-(3-Indolyl)-glycerol 3-phosphate ⇌ Glyceraldehyde 3-phosphate + Indole  (cytosol)
   Genes: (HMPREF9984_RS09880 and HMPREF9984_RS09875) or HMPREF9984_RS05790
   MetaNetX MNXR9546

8. tryptophan synthase (indole), EC 4.2.1.122, 4.2.1.20
   Indole + L-serine → H2O + L-tryptophan  (cytosol)
   Genes: (HMPREF9984_RS09875 and HMPREF9984_RS09880) or HMPREF9984_RS05790

9. anthranilate synthase 2, EC 4.1.3.27
   chorismate + Ammonium → anthranilate + H2O + H+ + Pyruvate  (cytosol)
   Genes: HMPREF9984_RS09860 and HMPREF9984_RS09855
   MetaNetX MNXR81688

10. 5-(2-Formylethyl)-4,6-dihydroxypicolinate: NADP+ Oxidoreductase
   5-(beta-Formylethyl)-4,6-dihydroxypicolinate + H2O + NADP+ ⇌ 5-(beta-Carboxyethyl)-4,6-dihydroxypicolinate + 2 H+ + NADPH  (cytosol)
   Genes: HMPREF9984_RS07040 or WP_002491002.1

11. 5-(2-Formylethyl)-4,6-dihydroxypicolinate: NAD+ Oxidoreductase
   5-(beta-Formylethyl)-4,6-dihydroxypicolinate + H2O + NAD+ ⇌ 5-(beta-Carboxyethyl)-4,6-dihydroxypicolinate + 2 H+ + NADH  (cytosol)
   Genes: WP_002491002.1 or HMPREF9984_RS07040

12. Catalase, EC 1.11.1.6
   2 3-hydroxyanthranilate + 4 O2 → Cinnavalininate + 2 Hydrogen peroxide + 4 H+ + 2 superoxide  (cytosol)
   Genes: HMPREF9984_RS09715 or WP_002457507.1
   KEGG R02670

13. Picolinic Acid Decarboxylase, EC 4.1.1.45
   cis,cis-2-amino-3-(3-oxoprop-1-enyl)but-2-enedioate + H+ → 2-aminomuconate 6-semialdehyde(1-) + CO2  (cytosol)
   Genes: WP_002491762.1
   Rhea 16560; KEGG R04323; MetaNetX MNXR102410